Tryptophan metabolism in Enterococcus faecium Aus0004
Subsystem of 1155766.14 (emmamglass/PATHGENN), a genome-scale metabolic model of Enterococcus faecium Aus0004. It holds 6 reactions and 6 genes.
The model file names no subsystems; reactions are grouped by the subsystem or pathway that their identifiers have in BiGG, VMH, KEGG or MetaCyc, so a group may be only a fragment of its pathway.
Identifiers like vei:Veis_0353 are KEGG genes, often of other species, which seem to stand in for this genome's matching genes.

1. Indole Acetamide Hydrolase (rxn38702_c), EC 3.5.1.4
   Indole-3-acetamide + H2O => Indoleacetate + NH3  (cytosol)
   Genes: vei:Veis_0353 or lagg:B0E33_10030 or efc:EFAU004_00894

2. Arylformamidase (rxn34212_c), EC 3.5.1.9
   N-Formylkynurenine + H2O <=> L-Kynurenine + Formate + H+  (cytosol)
   Genes: lrs:PX52LOC_03170

3. Aryl-formylamine amidohydrolase (rxn03362_c), EC 3.5.1.9
   5-Hydroxy-N-formylkynurenine + H2O <=> 5-Hydroxykynurenine + Formate + H+  (cytosol)
   Genes: lrs:PX52LOC_03170

4. N-Formylanthranilate amidohydrolase (rxn00729_c), EC 3.5.1.9
   Formylanthranilate + H2O <=> Anthranilate + Formate + H+  (cytosol)
   Genes: lrs:PX52LOC_03170

5. Acetyl-CoA:aralkylamine N-acetyltransferase (rxn02084_c), EC 2.3.1.87
   Serotonin + Acetyl-CoA => N-Acetylserotonin + CoA + H+  (cytosol)
   Genes: sff:FOB90_08355

6. Hydorogen-peroxide:hydrogen-peroxide oxidoreductase (rxn11962_c), EC 1.11.1.21, 1.11.1.6
   2 3-Hydroxyanthranilate + 4 O2 => 2 O2- + Cinnavalininate + 2 H2O2 + 2 H+  (cytosol)
   Genes: rsa:RSal33209_0845